Arginine and proline metabolism in an organism or community that the file does not name
Subsystem of SRR9220299.asm1 (Gibbons-Lab/2021_microbiome_course_data), a genome-scale metabolic model of an organism or community that the file does not name. It holds 32 reactions and 20 genes.
The model file names no subsystems; reactions are grouped by the subsystem or pathway that their identifiers have in BiGG, VMH, KEGG or MetaCyc, so a group may be only a fragment of its pathway.

- 4-Aminobutanal + H2O + NAD+ -> 4-Aminobutanoate + 2 H+ + NADH in the cytosol. Aminobutyraldehyde dehydrogenase (EC 1.2.1.-, 1.2.1.19, 1.2.1.3), encoded by k141_367_131. Rhea 19105, 19106; KEGG R02549; MetaNetX MNXR95191.
- 4-Aminobutanoate + 2-Oxoglutarate -> L-Glutamate + Succinic semialdehyde in the cytosol. 4-aminobutyrate transaminase (EC 2.6.1.19), encoded by k141_367_68 or k141_445_28. Rhea 23352, 23353; KEGG R01648; MetaNetX MNXR95186.
- Acetyl-CoA + L-Glutamate -> N-Acetyl-L-glutamate + CoA + H+ in the cytosol. N-acetylglutamate synthase (EC 2.3.1.1), encoded by k141_367_70. Rhea 24292, 24293; KEGG R00259; MetaNetX MNXR95259.
- N-Acetyl-L-glutamate + ATP -> N-Acetyl-L-glutamyl 5-phosphate + ADP in the cytosol. Acetylglutamate kinase (EC 2.7.2.8), encoded by k141_367_69. Rhea 14629, 14630; KEGG R02649; MetaNetX MNXR95256.
- N-Acetyl-L-glutamate 5-semialdehyde + NADP+ + Phosphate <-> N-Acetyl-L-glutamyl 5-phosphate + H+ + NADPH in the cytosol. N-acetyl-g-glutamyl-phosphate reductase (EC 1.2.1.38), encoded by k141_367_71. Rhea 21588, 21589; KEGG R03443; MetaNetX MNXR95530.
- N2-Acetyl-L-ornithine + 2-Oxoglutarate <-> N-Acetyl-L-glutamate 5-semialdehyde + L-Glutamate in the cytosol. Acetylornithine transaminase (EC 2.6.1.11), encoded by k141_367_68. Rhea 18049, 18050; KEGG R02283; MetaNetX MNXR95388.
- ATP + L-Glutamate -> ADP + L-Glutamate 5-phosphate in the cytosol. Glutamate 5-kinase (EC 2.7.2.11), encoded by k141_223_48 or k141_367_36. Rhea 14877, 14878; KEGG R00239; MetaNetX MNXR100277.
- L-Glutamate 5-phosphate + H+ + NADPH -> L-Glutamate 5-semialdehyde + NADP+ + Phosphate in the cytosol. Glutamate-5-semialdehyde dehydrogenase (EC 1.2.1.41), encoded by k141_367_36. Rhea 19541, 19542; KEGG R03313; MetaNetX MNXR99896.
- L-Glutamate 5-semialdehyde -> 1-Pyrroline-5-carboxylate + H2O + H+ in the cytosol. L-glutamate 5-semialdehyde dehydratase (spontaneous), spontaneous (no gene). Rhea 28234, 28235; KEGG R03314; MetaNetX MNXR99897.
- 1-Pyrroline-5-carboxylate + 2 H+ + NADPH -> NADP+ + L-Proline in the cytosol. Pyrroline-5-carboxylate reductase (EC 1.5.1.2), encoded by k141_69_39. Rhea 14109, 14110; KEGG R01251; MetaNetX MNXR102302.
- 1-Pyrroline-5-carboxylate + 2 H+ + NADH -> NAD+ + L-Proline in the cytosol. Pyrroline-5-carboxylate reductase(nadh) (EC 1.5.1.2, 1.5.99.8), encoded by k141_69_39. Rhea 14105, 14106; KEGG R01248; MetaNetX MNXR102303.
- 2-Oxoglutarate + Ornithine <-> L-Glutamate 5-semialdehyde + L-Glutamate in the cytosol. Ornithine transaminase (EC 2.6.1.13), encoded by k141_367_68. Rhea 25160, 25161; KEGG R00667; MetaNetX MNXR102220.
- L-Glutamate 5-phosphate + H+ + NADH -> L-Glutamate 5-semialdehyde + NAD+ + Phosphate in the cytosol. Glutamate 5 semialdehyde dehydrogenase (EC 1.2.1.41), encoded by k141_367_36. MetaNetX MNXR99898.
- H2O + NAD+ + Succinic semialdehyde -> 2 H+ + NADH + Succinate in the cytosol. Succinate-semialdehyde dehydrogenase (NAD) (EC 1.2.1.16, 1.2.1.24), encoded by k141_285_37 or k141_367_131. Rhea 13217, 13218; KEGG R00713; MetaNetX MNXR104540.
- H2O + NADP+ + Succinic semialdehyde -> 2 H+ + NADPH + Succinate in the cytosol. Succinate-semialdehyde dehydrogenase (NADP) (EC 1.2.1.16, 1.2.1.79), encoded by k141_285_37 or k141_367_131. Rhea 13213, 13214; KEGG R00714; MetaNetX MNXR104541.
- N2-Acetyl-L-ornithine + H2O -> Acetate + Ornithine in the cytosol. Acetylornithine deacetylase (EC 3.5.1.14, 3.5.1.16), encoded by k141_367_70. Rhea 15941, 15942; KEGG R00669; MetaNetX MNXR95377.
- Carbamoyl phosphate + Ornithine <-> L-Citrulline + H+ + Phosphate in the cytosol. Ornithine carbamoyltransferase (EC 2.1.3.3), encoded by k141_367_67. Rhea 19513, 19514; KEGG R01398; MetaNetX MNXR102137.
- L-Aspartate + ATP + L-Citrulline -> AMP + N(omega)-(L-Arginino)succinate + H+ + Diphosphate in the cytosol. Argininosuccinate synthase (EC 6.3.4.5), encoded by k141_367_64 or k141_367_65. Rhea 10932, 10933; KEGG R01954; MetaNetX MNXR138060.
- N(omega)-(L-Arginino)succinate <-> L-Arginine + Fumarate in the cytosol. Argininosuccinate lyase (EC 4.3.2.1), encoded by k141_207_24 or k141_367_64 or k141_367_65. Rhea 24020, 24021; KEGG R01086; MetaNetX MNXR138059.
- L-Arginine + Pyruvate <-> 2-Oxoarginine + L-Alanine in the cytosol. L Arginine pyruvate transaminase (EC 2.6.1.84), encoded by k141_445_22. Rhea 13833, 13834; KEGG R08197; MetaNetX MNXR96038.
- S-Adenosyl-L-methionine + H+ -> S-Adenosylmethioninamine + CO2 in the cytosol. Adenosylmethionine decarboxylase (EC 4.1.1.50), no gene assigned. Rhea 15981, 15982; KEGG R00178; MetaNetX MNXR95455.
- S-Adenosylmethioninamine + Putrescine -> 5-Methylthioadenosine + H+ + Spermidine in the cytosol. Spermidine synthase (EC 2.5.1.16), no gene assigned. Rhea 12721, 12722; KEGG R01920; MetaNetX MNXR95860.
- 5-Methylthioadenosine + H2O -> 5-Methylthio-D-ribose + Adenine in the cytosol. Methylthioadenosine nucleosidase (EC 3.2.2.16, 3.2.2.9), encoded by k141_243_107. Rhea 13617, 13618; KEGG R01401; MetaNetX MNXR101744.
- 5-Methylthio-D-ribose + ATP -> 5-Methylthio-5-deoxy-D-ribose 1-phosphate + ADP + H+ in the cytosol. 5-methylthioribose kinase (EC 2.7.1.100), no gene assigned. Rhea 22312, 22313; KEGG R04143; MetaNetX MNXR101760.
- 5-Methylthio-5-deoxy-D-ribose 1-phosphate <-> 5-Methylthio-5-deoxy-D-ribulose 1-phosphate in the cytosol. 5-methylthioribose-1-phosphate isomerase (EC 5.3.1.23), no gene assigned. Rhea 19989, 19990; KEGG R04420; MetaNetX MNXR101759.
- 5-Methylthio-5-deoxy-D-ribulose 1-phosphate -> 2,3-diketo-5-methylthio-1-phosphopentane + H2O in the cytosol. 5-Methylthio-5-deoxy-D-ribulose 1-phosphate dehydratase (EC 4.2.1.109), no gene assigned. Rhea 15549, 15550; KEGG R07392; MetaNetX MNXR125830.
- 2 ATP + L-Glutamine + H2O + Bicarbonate -> 2 ADP + Carbamoyl phosphate + L-Glutamate + 2 H+ + Phosphate in the cytosol. Carbamoyl-phosphate synthase (glutamine-hydrolysing) (EC 6.3.5.5), encoded by k141_248_60 or k141_248_61 or k141_386_9 or (k141_248_60 and k141_248_61). Rhea 18633, 18634; KEGG R00575; MetaNetX MNXR96485.
- 2-Oxoglutarate + L erythro 4 Hydroxyglutamate -> 4 Hydroxy 2 oxoglutarate + L-Glutamate in the cytosol. L erythro 4 Hydroxyglutamate2 oxoglutarate aminotransferase (EC 2.6.1.23), encoded by k141_223_49. MetaNetX MNXR97908.
- L 1 Pyrroline 3 hydroxy 5 carboxylate + 2 H+ + NADH -> Trans 4 Hydroxy L proline + NAD+ in the cytosol. L hydroxyproline reductase  NAD (EC 1.5.1.12, 1.5.1.2), encoded by k141_69_39. KEGG R03291; MetaNetX MNXR100698.
- L 1 Pyrroline 3 hydroxy 5 carboxylate + 2 H+ + NADPH <-> Trans 4 Hydroxy L proline + NADP+ in the cytosol. L hydroxyproline reductase  NADP (EC 1.5.1.12, 1.5.1.2), encoded by k141_69_39. KEGG R03293; MetaNetX MNXR100699.
- Trans 4 Hydroxy L proline + NAD+ <-> L 1 Pyrroline 3 hydroxy 5 carboxylate + 2 H+ + NADH in the cytosol. Trans-4-Hydroxy-L-proline:NAD+ 5-oxidoreductase Arginine and proline metabolism EC:1.5.1.2 (EC 1.5.1.12), encoded by k141_69_39. KEGG R03291; MetaNetX MNXR100698.
- L 1 Pyrroline 3 hydroxy 5 carboxylate + 2 H2O + NADP+ -> L erythro 4 Hydroxyglutamate + H+ + NADPH in the cytosol. PY5CDHE, no gene assigned.

Genes: k141_367_68, k141_445_28, k141_367_131, k141_367_69, k141_367_70, k141_367_71, k141_207_24, k141_367_64, k141_367_65, k141_445_22, k141_248_60, k141_248_61, k141_386_9, k141_223_49, k141_367_36, k141_223_48, k141_69_39, k141_243_107, k141_367_67, k141_285_37